Pyruvate metabolism in Alicyclobacillus acidocaldarius subsp. acidocaldarius (strain ATCC 27009 / DSM 446 / 104-1A)
Subsystem of Path2Models BMID000000140735, a genome-scale metabolic model of Alicyclobacillus acidocaldarius subsp. acidocaldarius (strain ATCC 27009 / DSM 446 / 104-1A). It holds 36 reactions and 46 genes.
The model assigns no subsystems; reactions are grouped by the KEGG pathway of their KEGG reaction, so a group may be only a fragment of its pathway. Arrows are two-way because the pipeline did not curate directions.

reaction | equation | compartment | EC | gene rule | PMID
MNXR341_i: Acetyl-CoA:acetyl-CoA C-acetyltransferase | CoA + acetoacetyl-CoA(4-) ⇌ 2 acetyl-CoA(4-) | intracellular | 2.3.1.16, 2.3.1.9 | Aaci_2058 | -
MNXR15075_i: acetyl-CoA:enzyme N6-(dihydrolipoyl)lysine S-acetyltransferase | dihydrolipoylprotein + acetyl-CoA(4-) ⇌ CoA + [Dihydrolipoyllysine-residue acetyltransferase] S-acetyldihydrolipoyllysine | intracellular | 2.3.1.12 | Aaci_0455 or Aaci_0827 or Aaci_0454 or Aaci_0456 or Aaci_0457 or Aaci_0825 or Aaci_0826 or Aaci_0902 or Aaci_0903 | -
MNXR59470_i: R03270 | H(+) + [Dihydrolipoyllysine-residue acetyltransferase] S-acetyldihydrolipoyllysine + Thiamine diphosphate ⇌ 2-Hydroxyethyl-ThPP + Enzyme N6-(lipoyl)lysine | intracellular | 1.2.4.1 | Aaci_0456 or Aaci_0457 or Aaci_0825 or Aaci_0826 or Aaci_0902 or Aaci_0903 or Aaci_0454 or Aaci_0455 or Aaci_0827 | -
MNXR59103_i: pyruvate:thiamin diphosphate acetaldehydetransferase (decarboxylating) | H(+) + H(+) + pyruvate + Thiamine diphosphate ⇌ CO(2) + 2-Hydroxyethyl-ThPP | intracellular | 1.2.4.1, 2.2.1.6, 4.1.1.1 | Aaci_0456 or Aaci_0457 or Aaci_0825 or Aaci_0826 or Aaci_0902 or Aaci_0903 or Aaci_2228 or Aaci_2229 or Aaci_0454 or Aaci_0455 or Aaci_0827 | -
MNXR4381_i: phosphate:oxaloacetate carboxy-lyase (adding phosphate;phosphoenolpyruvate-forming) | H(+) + oxaloacetate + phosphate ⇌ CO(2) + H2O + phosphoenolpyruvate | intracellular | 4.1.1.31 | Aaci_2136 | -
MNXR3470_i: (S)-malate:NAD+ oxidoreductase (decarboxylating) | NAD(+) + (S)-malate ⇌ NADH(2-) + CO(2) + pyruvate | intracellular | 1.1.1.38, 1.1.1.39, 1.1.1.40, 4.1.1.3 | Aaci_0140 or Aaci_2141 | -
MNXR56605_i: pyruvate:ferredoxin 2-oxidoreductase (CoA-acetylating) | H(+) + CO(2) + reduced ferredoxin + acetyl-CoA(4-) ⇌ CoA + oxidized ferredoxin + pyruvate | intracellular | 1.2.7.-, 1.2.7.1 | Aaci_0454 or Aaci_0455 or Aaci_0456 or Aaci_0457 or Aaci_0825 or Aaci_0826 or Aaci_0827 or Aaci_0902 or Aaci_0903 | -
MNXR3215_i: (S)-Lactate:NAD+ oxidoreductase | H(+) + NADH(2-) + pyruvate ⇌ (S)-lactate + NAD(+) | intracellular | 1.1.1.27 | Aaci_0520 or Aaci_0905 | -
MNXR3190_i: (S)-Lactate:ferricytochrome-c 2-oxidoreductase | 2 H(+) + pyruvate + 2 ferrocytochrome c ⇌ (S)-lactate + 2 ferricytochrome c | intracellular | 1.1.2.3 | Aaci_0905 or Aaci_0520 | -
MNXR1397_i: (R)-Lactate:ferricytochrome-c 2-oxidoreductase | 2 H(+) + pyruvate + 2 ferrocytochrome c ⇌ 2 ferricytochrome c + (R)-lactate | intracellular | 1.1.2.4 | Aaci_2526 | -
MNXR2772_i: (R)-S-Lactoylglutathione hydrolase | H(+) + (R)-lactate + glutathione ⇌ (R)-S-lactoylglutathionate(1-) + H2O | intracellular | 3.1.2.6 | Aaci_0383 | -
MNXR3231_i: (R)-S-Lactoylglutathione methylglyoxal-lyase (isomerizing) | methylglyoxal + glutathione ⇌ (R)-S-lactoylglutathionate(1-) | intracellular | 4.4.1.5 | Aaci_1428 | -
MNXR6946_i: (S)-Lactate:oxaloacetate oxidoreductase | pyruvate + (S)-malate ⇌ (S)-lactate + oxaloacetate | intracellular | 1.1.99.7 | Aaci_0520 or Aaci_0905 | -
MNXR3464_i: (S)-malate:NAD+ oxidoreductase | H(+) + NADH(2-) + oxaloacetate ⇌ NAD(+) + (S)-malate | intracellular | 1.1.1.299, 1.1.1.37, 1.1.1.38 | Aaci_2347 | -
MNXR2338_i: (S)-malate hydro-lyase (fumarate-forming) | H2O + fumarate(2-) ⇌ (S)-malate | intracellular | 4.2.1.2 | Aaci_0733 | -
MNXR59231_i: (S)-Malate:(acceptor) oxidoreductase | H(+) + FAD + (S)-malate ⇌ H(+) + FADH2 + oxaloacetate | intracellular | 1.1.5.4, 1.1.99.16 | Aaci_2142 | -
MNXR4383_i: ATP:oxaloacetate carboxy-lyase (transphosphorylating;phosphoenolpyruvate-forming) | CO(2) + ADP + phosphoenolpyruvate ⇌ ATP + oxaloacetate | intracellular | 4.1.1.49 | Aaci_2136 | -
MNXR55831_i: GTP:oxaloacetate carboxy-lyase (adding GTP;phosphoenolpyruvate-forming) | H(+) + oxaloacetate + GTP ⇌ CO(2) + GDP(2-) + phosphoenolpyruvate | intracellular | 4.1.1.32 | Aaci_2136 | -
MNXR57656_i: ITP:oxaloacetate carboxy-lyase (adding ITP; phosphoenolpyruvate-forming) | H(+) + CO(2) + phosphoenolpyruvate + IDP ⇌ ITP(3-) + oxaloacetate | intracellular | 4.1.1.32, 4.1.1.49 | Aaci_2136 | -
MNXR3468_i: (S)-malate:NADP+ oxidoreductase | H(+) + oxaloacetate + NADPH ⇌ NADP(+) + (S)-malate | intracellular | 1.1.1.299, 1.1.1.82 | Aaci_2347 | -
MNXR3388_i: acetyl-CoA:glyoxylate C-acetyltransferase (thioester-hydrolysing, carboxymethyl-forming) | H2O + acetyl-CoA(4-) + glyoxylate ⇌ H(+) + CoA + (S)-malate | intracellular | 2.3.3.9, 4.1.3.2 | Aaci_2530 | -
MNXR658_i: Acetaldehyde:NADP+ oxidoreductase | H2O + NADP(+) + acetaldehyde ⇌ 2 H(+) + acetate + NADPH | intracellular | 1.2.1.3, 1.2.1.4, 1.2.1.5 | Aaci_0316 or Aaci_0749 or Aaci_1057 | -
MNXR657_i: Acetaldehyde:NAD+ oxidoreductase | H2O + acetaldehyde + NAD(+) ⇌ 2 H(+) + NADH(2-) + acetate | intracellular | 1.17.1.4, 1.2.1.18, 1.2.1.19, 1.2.1.21, 1.2.1.22, 1.2.1.24, 1.2.1.28, 1.2.1.3, 1.2.1.31, 1.2.1.32, 1.2.1.36, 1.2.1.39, 1.2.1.41, 1.2.1.46, 1.2.1.47, 1.2.1.48, 1.2.1.5, 1.2.1.69, 1.2.1.8, 1.5.1.12 | Aaci_0316 or Aaci_0749 or Aaci_1057 | -
MNXR56306_i: ATP:acetate adenylyltransferase | H(+) + acetate + ATP ⇌ diphosphate(3-) + acetyl AMP | intracellular | 6.2.1.1 | Aaci_0445 or Aaci_1254 or Aaci_1456 | -
MNXR56276_i: acetyl adenylate:CoA acetyltransferase | H(+) + AMP + acetyl-CoA(4-) ⇌ CoA + acetyl AMP | intracellular | 6.2.1.1 | Aaci_0445 or Aaci_1254 or Aaci_1456 | -
MNXR4389_i: ATP:pyruvate,phosphate phosphotransferase | pyruvate + ATP + phosphate ⇌ H(+) + diphosphate(3-) + AMP + phosphoenolpyruvate | intracellular | 2.7.9.1 | Aaci_1608 | -
MNXR4545_i: ATP:pyruvate 2-O-phosphotransferase | pyruvate + ATP ⇌ H(+) + ADP + phosphoenolpyruvate | intracellular | 2.7.1.40 | Aaci_2352 or Aaci_1691 | -
MNXR15015_i: NTP:pyruvate O2-phosphotransferase | pyruvate + ribonucleoside triphosphate ⇌ ribonucleoside diphosphate + phosphoenolpyruvate | intracellular | 2.7.1.40 | Aaci_2352 | -
MNXR4414_i: ATP:pyruvate,water phosphotransferase | H2O + pyruvate + ATP ⇌ 2 H(+) + AMP + phosphoenolpyruvate + phosphate | intracellular | 2.7.9.2 | Aaci_2352 | -
MNXR9724_i: Acetate:CoA ligase (ADP-forming) | CoA + acetate + ATP ⇌ acetyl-CoA(4-) + ADP + phosphate | intracellular | 6.2.1.13 | Aaci_0445 or Aaci_1254 or Aaci_1456 | -
MNXR3135_i: acetyl-CoA:3-methyl-2-oxobutanoate C-acetyltransferase (thioester-hydrolysing, carboxymethyl-forming) | H2O + acetyl-CoA(4-) + 3-methyl-2-oxobutanoate ⇌ H(+) + CoA + (2S)-2-isopropylmalate(2-) | intracellular | 2.3.3.13, 4.1.3.12 | Aaci_0264 or Aaci_0849 | -
MNXR353_i: acetaldehyde:NAD+ oxidoreductase (CoA-acetylating) | H(+) + NADH(2-) + acetyl-CoA(4-) ⇌ CoA + acetaldehyde + NAD(+) | intracellular | 1.2.1.10 | Aaci_1620 | -
MNXR60456_i: enzyme N6-(dihydrolipoyl)lysine:NAD+ oxidoreductase | H(+) + NADH(2-) + Enzyme N6-(lipoyl)lysine ⇌ dihydrolipoylprotein + NAD(+) | intracellular | 1.8.1.4 | Aaci_0454 or Aaci_2143 or Aaci_2144 or Aaci_0455 or Aaci_0456 or Aaci_0457 or Aaci_0825 or Aaci_0826 or Aaci_0827 or Aaci_0902 or Aaci_0903 | -
MNXR358_i: Acetyl-CoA:carbon-dioxide ligase (ADP-forming) | H(+) + malonyl-CoA(5-) + ADP + phosphate ⇌ acetyl-CoA(4-) + ATP + bicarbonate | intracellular | 6.4.1.2 | Aaci_1784 or Aaci_1785 or Aaci_2054 or Aaci_2353 or Aaci_2354 | -
MNXR4175_i: Acetyl-CoA:formate C-acetyltransferase | CoA + pyruvate ⇌ acetyl-CoA(4-) + formate | intracellular | 1.97.1.4, 2.3.1.54 | Aaci_0454 or Aaci_0455 or Aaci_0456 or Aaci_0457 or Aaci_0825 or Aaci_0826 or Aaci_0827 or Aaci_0902 or Aaci_0903 | -
MNXR35686_i: Succinate:ubiquinone oxidoreductase | succinate(2-) + Ubiquinone ⇌ Ubiquinol + fumarate(2-) | intracellular | 1.3.5.1 | Aaci_1861 or Aaci_1862 or Aaci_1863 | -